AGORA2 Escherichia coli STEC B2F1: Cell wall biosynthesis
Organism: Escherichia coli STEC B2F1
37 reactions and 23 genes.

1. Ethanolamine ammonia-lyase, EC 4.3.1.7
   Ethanolamine -> Acetaldehyde + Ammonium  (cytosol)
   Genes: BC34_RS10815 or BC34_RS10820
   Rhea 15316; KEGG R00749; MetaNetX MNXR97968

2. glucosamine-1-phosphate N-acetyltransferase, EC 2.3.1.157
   Acetyl-CoA + D-Glucosamine 1-phosphate -> N-Acetyl-D-glucosamine 1-phosphate + CoA + H+  (cytosol)
   Genes: 754084.3.3946_5_4.peg
   MetaNetX MNXR2417

3. glutamine synthetase (uaaAgld), EC 6.3.1.2
   ATP + Ammonium + Undecaprenyl-diphospho-N-acetylmuramoyl-(N-acetylglucosamine)-L-alanyl-D-glutamyl-L-lysyl-D-alanyl-D-alanine -> ADP + H+ + phosphate + Undecaprenyl-diphospho-N-acetylmuramoyl-(N-acetylglucosamine)-L-alanyl-D-glutaminyl-L-lysyl-D-alanyl-D-alanine  (cytosol)
   Genes: BC34_RS03630
   MetaNetX MNXR83019

4. 3-hydroxybutyryl-CoA dehydrogenase, EC 1.1.1.157
   3-hydroxyadipyl-CoA + NAD+ -> 2 H+ + NADH + 3-Oxoadipyl-CoA  (cytosol)

5. Hexadecanoyl(palmitoyl)-glycerol-3-phosphate O-acyltransferase
   Glycerol 3-phosphate + fa6coa,Iso-C16:0 CoA Isohexadecanoyl-CoA <-> 1-hexadecanoyl-sn-glycerol 3-phosphate + CoA  (cytosol)
   Genes: BC34_RS02575 or (BC34_RS07550 and BC34_RS17945)
   MetaNetX MNXR80496

6. phosphoglucosamine mutase, EC 5.4.2.10
   D-Glucosamine 1-phosphate <-> D-Glucosamine 6-phosphate  (cytosol)
   Genes: 754084.3.3381_3.peg
   MetaNetX MNXR4183

7. Stearoyl-glycerol-3-phosphate O-acyltransferase
   Glycerol 3-phosphate + Stearoyl-CoA (n-C18:0CoA) -> 1-octadecanoyl-sn-glycerol 3-phosphate + CoA  (cytosol)
   Genes: BC34_RS02575 or (BC34_RS17945 and BC34_RS07550)
   MetaNetX MNXR92341

8. Tetradecanoyl-CoA(myristoyl)-glycerol-3-phosphate O-acyltransferase
   Glycerol 3-phosphate + Tetradecanoyl-CoA (n-C14:0CoA) <-> 1-tetradecanoyl-sn-glycerol 3-phosphate + CoA  (cytosol)
   Genes: BC34_RS02575 or (BC34_RS07550 and BC34_RS17945)
   MetaNetX MNXR28660

9. dTDP-4-amino-4,6-dideoxy-D-glucose transaminase, EC 2.6.1.59
   dTDP-4-dehydro-6-deoxy-alpha-D-glucose(2-) + L-glutamate -> 2-Oxoglutarate + dTDP-4-amino-4,6-dideoxy-D-galactose  (cytosol)
   Genes: BC34_RS04050
   MetaNetX MNXR76035

10. dTDP-4-amino-4,6-dideoxy-D-glucose acetyltransferase, EC 2.3.1.210
   Acetyl-CoA + dTDP-4-amino-4,6-dideoxy-D-galactose -> CoA + dTDP-4-acetamido-4,6-dideoxy-D-galactose + H+  (cytosol)
   Genes: BC34_RS04055
   MetaNetX MNXR94268

11. DTDP-4-Dehydrorhamnose 3, 5-Epimerase, EC 5.1.3.13
   dTDP-4-dehydro-6-deoxy-alpha-D-glucose(2-) -> dTDP-4-dehydro-6-deoxy-L-mannose(2-)  (cytosol)
   MetaNetX MNXR74752

12. myristoyl-lipoteichoic acid synthesis (n=24), linked, N-acetylglucosamine substituted, EC 2.7.8.-
   Myristoyllipoteichoic acid (n=24), linked, unsubstituted + 24 UDP-N-acetyl-alpha-D-glucosamine(2-) <-> 24 H+ + Myristoyllipoteichoic acid (n=24), linked, N-acetyl-D-glucosamine + 24 UDP  (cytosol)
   Genes: BC34_RS04085
   MetaNetX MNXR67455

13. palmitoyl-lipoteichoic acid synthesis (n=24), linked, N-acetylglucosamine substituted, EC 2.7.8.-
   Palmitoyllipoteichoic acid (n=24), linked, unsubstituted + 24 UDP-N-acetyl-alpha-D-glucosamine(2-) <-> 24 H+ + Palmitoyllipoteichoic acid (n=24), linked, N-acetyl-D-glucosamine + 24 UDP  (cytosol)
   Genes: BC34_RS04085
   MetaNetX MNXR67454

14. stearoyl-lipoteichoic acid synthesis (n=24), linked, N-acetylglucosamine substituted, EC 2.7.8.-
   Stearoyllipoteichoic acid (n=24), linked, unsubstituted + 24 UDP-N-acetyl-alpha-D-glucosamine(2-) <-> 24 H+ + Stearoyllipoteichoic acid (n=24), linked, N-acetyl-D-glucosamine + 24 UDP  (cytosol)
   Genes: BC34_RS04085
   MetaNetX MNXR67456

15. anteisopentadecanoyl-lipoteichoic acid synthesis (n=24), linked, N-acetylglucosamine substituted, EC 2.7.8.-
   Anteisopentadecanoyllipoteichoic acid (n=24), linked, unsubstituted + 24 UDP-N-acetyl-alpha-D-glucosamine(2-) <-> Anteisopentadecanoyllipoteichoic acid (n=24), linked, N-acetyl-D-glucosamine + 24 H+ + 24 UDP  (cytosol)
   Genes: BC34_RS04085
   MetaNetX MNXR67461

16. anteisoheptadecanoyl-lipoteichoic acid synthesis (n=24), linked, N-acetylglucosamine substituted, EC 2.7.8.-
   Anteisoheptadecanoyllipoteichoic acid (n=24), linked, unsubstituted + 24 UDP-N-acetyl-alpha-D-glucosamine(2-) <-> Anteisoheptadecanoyllipoteichoic acid (n=24), linked, N-acetyl-D-glucosamine + 24 H+ + 24 UDP  (cytosol)
   Genes: BC34_RS04085
   MetaNetX MNXR67458

17. isotetradecanoyl-lipoteichoic acid synthesis (n=24), linked, N-acetylglucosamine substituted, EC 2.7.8.-
   Isotetradecanoyllipoteichoic acid (n=24), linked, unsubstituted + 24 UDP-N-acetyl-alpha-D-glucosamine(2-) <-> 24 H+ + Isotetradecanoyllipoteichoic acid (n=24), linked, N-acetyl-D-glucosamine + 24 UDP  (cytosol)
   Genes: BC34_RS04085
   MetaNetX MNXR67459

18. isopentadecanoyl-lipoteichoic acid synthesis (n=24), linked, N-acetylglucosamine substituted, EC 2.7.8.-
   Isopentadecanoyllipoteichoic acid (n=24), linked, unsubstituted + 24 UDP-N-acetyl-alpha-D-glucosamine(2-) <-> 24 H+ + Isopentadecanoyllipoteichoic acid (n=24), linked, N-acetyl-D-glucosamine + 24 UDP  (cytosol)
   Genes: BC34_RS04085
   MetaNetX MNXR67460

19. isohexadecanoyl-lipoteichoic acid synthesis (n=24), linked, N-acetylglucosamine substituted, EC 2.7.8.-
   Isohexadecanoyllipoteichoic acid (n=24), linked, unsubstituted + 24 UDP-N-acetyl-alpha-D-glucosamine(2-) <-> 24 H+ + Isohexadecanoyllipoteichoic acid (n=24), linked, N-acetyl-D-glucosamine + 24 UDP  (cytosol)
   Genes: BC34_RS04085
   MetaNetX MNXR67462

20. isoheptadecanoyl-lipoteichoic acid synthesis (n=24), linked, N-acetylglucosamine substituted, EC 2.7.8.-
   Isoheptadecanoyllipoteichoic acid (n=24), linked, unsubstituted + 24 UDP-N-acetyl-alpha-D-glucosamine(2-) <-> 24 H+ + Isoheptadecanoyllipoteichoic acid (n=24), linked, N-acetyl-D-glucosamine + 24 UDP  (cytosol)
   Genes: BC34_RS04085
   MetaNetX MNXR67457

21. teichuronic acid n=45 unlinked GalNAc-GlcA repeated
   45 UDP-N-acetyl-D-galactosamine(2-) + 45 UDP-D-glucuronate <-> 45 H+ + teichuronic acid (GlcA + GalNac, 45 repeating unit) + 45 UDP + 45 UMP  (cytosol)
   Genes: unknown genes and BC34_RS12660
   MetaNetX MNXR67395

22. UDP-N-acetylenolpyruvoylglucosamine reductase, EC 1.1.1.158
   H+ + NADPH + UDP-N-acetyl-3-O-(1-carboxyvinyl)-D-glucosamine -> NADP+ + UDP-N-acetylmuramate  (cytosol)
   Genes: BC34_RS00045
   MetaNetX MNXR55988

23. UDP-N-acetylmuramoyl-L-alanine synthetase, EC 6.3.2.8
   L-alanine + ATP + UDP-N-acetylmuramate -> ADP + H+ + phosphate + UDP-N-acetylmuramoyl-L-alanine  (cytosol)
   Genes: BC34_RS00500
   MetaNetX MNXR55986

24. UDP-N-acetylmuramoyl-L-alanyl-D-glutamate synthetase, EC 6.3.2.9
   ATP + D-Glutamate + UDP-N-acetylmuramoyl-L-alanine -> ADP + H+ + phosphate + UDP-N-acetylmuramoyl-L-alanyl-D-glutamate  (cytosol)
   Genes: BC34_RS00515
   MetaNetX MNXR5205

25. UDP-N-acetylmuramoyl-L-alanyl-D-glutamyl-meso-2,6-diaminopimelate synthetase, EC 6.3.2.13
   meso-2,6-Diaminoheptanedioate + ATP + UDP-N-acetylmuramoyl-L-alanyl-D-glutamate -> ADP + H+ + phosphate + UDP-N-acetylmuramoyl-L-alanyl-D-gamma-glutamyl-meso-2,6-diaminopimelate  (cytosol)
   Genes: BC34_RS00530
   MetaNetX MNXR5186

26. UDP-N-acetylmuramoyl-L-alanyl-D-glutamyl-meso-2,6-diaminopimeloyl-D-alanyl-D-alanine synthetase, EC 6.3.2.15
   D-Alanyl-D-alanine + ATP + UDP-N-acetylmuramoyl-L-alanyl-D-gamma-glutamyl-meso-2,6-diaminopimelate -> ADP + H+ + phosphate + UDP-N-acetylmuramoyl-L-alanyl-D-glutamyl-meso-2,6-diaminopimeloyl-D-alanyl-D-alanine  (cytosol)
   MetaNetX MNXR5251

27. phospho-N-acetylmuramoyl-pentapeptide-transferase (meso-2,6-diaminopimelate), EC 2.7.8.13
   Undecaprenyl phosphate + UDP-N-acetylmuramoyl-L-alanyl-D-glutamyl-meso-2,6-diaminopimeloyl-D-alanyl-D-alanine -> Undecaprenyl-diphospho-N-acetylmuramoyl-L-alanyl-D-glutamyl-meso-2,6-diaminopimeloyl-D-alanyl-D-alanine + UMP  (cytosol)
   Genes: BC34_RS00520
   MetaNetX MNXR4101

28. UDP-N-acetylglucosamine-N-acetylmuramyl-(pentapeptide)pyrophosphoryl-undecaprenol N-acetylglucosamine transferase, EC 2.4.1.227
   UDP-N-acetyl-alpha-D-glucosamine(2-) + Undecaprenyl-diphospho-N-acetylmuramoyl-L-alanyl-D-glutamyl-meso-2,6-diaminopimeloyl-D-alanyl-D-alanine -> H+ + Undecaprenyl-diphospho-N-acetylmuramoyl-(N-acetylglucosamine)-L-ala-D-glu-meso-2,6-diaminopimeloyl-D-ala-D-ala + UDP  (cytosol)
   Genes: BC34_RS00505
   MetaNetX MNXR55985

29. glutamine synthetase (uaagmda), EC 6.3.1.2
   ATP + Ammonium + Undecaprenyl-diphospho-N-acetylmuramoyl-(N-acetylglucosamine)-L-ala-D-glu-meso-2,6-diaminopimeloyl-D-ala-D-ala -> ADP + H+ + phosphate + Undecaprenyl-diphospho-N-acetylmuramoyl-(N-acetylglucosamine)-L-alanyl-D-glutaminyl-meso-2,6-diaminopimeloyl-D-alanyl-D-alanine  (cytosol)
   Genes: BC34_RS03630
   MetaNetX MNXR83021

30. Peptidoglycan subunit synthesis
   Peptidoglycan polymer (n-1 subunits) + H+ + Undecaprenyl-diphospho-N-acetylmuramoyl-(N-acetylglucosamine)-L-ala-D-glu-meso-2,6-diaminopimeloyl-D-ala-D-ala -> Peptidoglycan polymer (n subunits) + CO2 + Undecaprenyl diphosphate  (cytosol)
   Genes: BC34_RS06035 or BC34_RS22675
   MetaNetX MNXR67415

31. undecaprenyl-diphosphatase, EC 3.6.1.27
   H2O + Undecaprenyl diphosphate -> H+ + phosphate + Undecaprenyl phosphate  (cytosol)
   Genes: BC34_RS07560
   MetaNetX MNXR55989

32. UDP-N-acetylglucosamine:undecaprenylphosphate N-acetylglucosamine -1-phosphate transferase, EC 2.7.8.33
   UDP-N-acetyl-alpha-D-glucosamine(2-) + Undecaprenyl phosphate -> UMP + Undecaprenyl diphospho N-acetyl-glucosamine  (cytosol)
   Genes: BC34_RS04085
   MetaNetX MNXR81467

33. phospho-N-acetylmuramoyl-pentapeptide-transferase (gamma-glutamate), EC 2.7.8.13
   UDP-N-acetylmuramoyl-L-alanyl-gamma-D-glutamyl-L-lysyl-D-alanyl-D-alanine + Undecaprenyl phosphate -> Undecaprenyl-diphospho-N-acetylmuramoyl-L-alanyl-gamma-D-glutamyl-L-lysyl-D-alanyl-D-alanine + UMP  (cytosol)
   Genes: BC34_RS00520
   MetaNetX MNXR55822

34. UDP-N-acetylglucosamine-N-acetylmuramyl-(pentapeptide)pyrophosphoryl-undecaprenol N-acetylglucosamine transferase, EC 2.4.1.227
   Undecaprenyl-diphospho-N-acetylmuramoyl-L-alanyl-gamma-D-glutamyl-L-lysyl-D-alanyl-D-alanine + UDP-N-acetyl-alpha-D-glucosamine(2-) -> H+ + Undecaprenyl-diphospho-N-acetylmuramoyl-(N-acetylglucosamine)-L-alanyl-gamma-D-glutamyl-L-lysyl-D-alanyl-D-alanine + UDP  (cytosol)
   Genes: BC34_RS00505
   MetaNetX MNXR55984

35. glutamine synthetase (uaaGgla), EC 6.3.1.2
   ATP + Ammonium + Undecaprenyl-diphospho-N-acetylmuramoyl-(N-acetylglucosamine)-L-alanyl-gamma-D-glutamyl-L-lysyl-D-alanyl-D-alanine -> ADP + H+ + phosphate + Undecaprenyl-diphospho-N-acetylmuramoyl-(N-acetylglucosamine)-L-alanyl-D-isoglutaminyl-L-lysyl-D-alanyl-D-alanine  (cytosol)
   Genes: BC34_RS03630
   MetaNetX MNXR83020

36. Undecaprenyl diphosphate synthase, EC 2.5.1.31
   Farnesyl diphosphate + 8 Isopentenyl diphosphate -> 8 Diphosphate + Undecaprenyl diphosphate  (cytosol)
   Genes: BC34_RS22560
   MetaNetX MNXR55990

37. URFGTT, EC 2.1.1.-
   2-Octaprenyl-6-methoxy-1,4-benzoquinone + S-Adenosyl-L-methionine -> 2-Octaprenyl-3-methyl-6-methoxy-1,4-benzoquinone + S-Adenosyl-L-homocysteine + H+  (cytosol)
   Genes: 754084.3.4040_13.peg
   MetaNetX MNXR56039